Biosynthesis of secondary metabolites in an organism or community that the file does not name
Subsystem of Geobacillus thermoglucosidasius genome-scale model (biosustain/p-thermo), a genome-scale metabolic model of an organism or community that the file does not name. It holds 7 reactions.

1. L-proline:quinone oxidoreductase, EC 1.5.5.2
   Ubiquinone + L-Proline => Ubiquinol + (S)-1-Pyrroline-5-carboxylate  (cytosol)

2. (S)-malate:quinone oxidoreductase, EC 1.1.5.4
   Ubiquinone + (S)-Malate => Ubiquinol + Oxaloacetate  (cytosol)

3. Tryptophan synthase (indoleglycerol phosphate), EC 4.1.2.8, 4.2.1.20
   Indoleglycerol => Glyceraldehyde 3-phosphate + Indole  (cytosol)

4. Succinyl-CoA:acetate CoA transferase, EC 2.8.3.18
   Succinyl-CoA + Acetate <=> Acetyl-CoA + Succinate  (cytosol)

5. acyl-CoA:sn-glycerol-3-phosphate 1-O-acyltransferase, EC 2.3.1.15
   sn-Glycerol + Acyl coenzyme A <=> CoA + 1-Acyl-sn-glycerol 3-phosphate  (cytosol)

6. acyl-CoA:1-acyl-sn-glycerol-3-phosphate 2-O-acyltransferase, EC 2.3.1.51
   Acyl coenzyme A + 1-Acyl-sn-glycerol 3-phosphate <=> CoA + Phosphatidate  (cytosol)

7. CTP:phosphatidate cytidyltransferase, EC 2.7.7.41
   CTP + 5 H+ + Phosphatidate <=> Pyrophosphate + cdpdag  (cytosol)